One subsystem of EMBL GEMs Pseudomonas nitroreducens NBRC 12694, a genome-scale metabolic model of Pseudomonas nitroreducens NBRC 12694: 12 reactions and 18 genes.
The model file names no subsystems; reactions are grouped by the subsystem or pathway that their identifiers have in BiGG, VMH, KEGG or MetaCyc, so a group may be only a fragment of its pathway.

1. Alanyl aminopeptidase (cys-gly), EC 3.4.13.18
   Cys-Gly + H2O => L-Cysteine + Glycine  (cytosol)
   Genes: WP_024762887.1 or WP_024762954.1 or WP_024765107.1

2. Cysteine Desulfhydrase, EC 4.4.1.8
   L-Cysteine + H2O => Hydrogen sulfide + Ammonium + Pyruvate  (cytosol)
   Genes: WP_084357545.1 or WP_084358552.1

3. Cysteine synthase, EC 2.5.1.65
   O-Acetyl-L-serine + Hydrogen sulfide => Acetate + L-Cysteine + H+  (cytosol)
   Genes: cysK or cysM or GJV37_RS17465

4. Cysteine desulfurase
   L-Cysteine => L-Alanine + Sulfur  (cytosol)
   Genes: WP_024762954.1

5. Sulfate adenyltransferase, EC 2.7.7.4
   ATP + GTP + H2O + Sulfate => Adenosine 5'-phosphosulfate + GDP + Phosphate + Diphosphate  (cytosol)
   Genes: WP_084359861.1

6. Adenylyl-sulfate kinase, EC 2.7.1.25
   Adenosine 5'-phosphosulfate + ATP => ADP + H+ + 3'-Phosphoadenylyl sulfate  (cytosol)
   Genes: WP_024767048.1 or GJV37_RS28685

7. Phosphoadenylyl-sulfate reductase (thioredoxin), EC 1.8.4.8
   3'-Phosphoadenylyl sulfate + Reduced thioredoxin => 2 H+ + Adenosine 3',5'-bisphosphate + Sulfite + Oxidized thioredoxin  (cytosol)
   Genes: trxA

8. 3',5'-bisphosphate nucleotidase, EC 3.1.3.7
   H2O + Adenosine 3',5'-bisphosphate => AMP + Phosphate  (cytosol)
   Genes: WP_089285793.1

9. Phosphoadenylyl-sulfate reductase (glutaredoxin), EC 1.8.4.8
   Glutaredoxin (reduced) + 3'-Phosphoadenylyl sulfate => Glutaredoxin (oxidized) + 2 H+ + Adenosine 3',5'-bisphosphate + Sulfite  (cytosol)
   Genes: grxC or grxD

10. Serine O-acetyltransferase, EC 2.3.1.30
   Acetyl-CoA + L-Serine <=> O-Acetyl-L-serine + CoA  (cytosol)
   Genes: WP_024762952.1 or epsC

11. O-acetyl-L-serine sulfhydrylase, EC 2.5.1.47
   O-Acetyl-L-serine + Thiosulfate => Acetate + S-Sulfo-L-cysteine  (cytosol)
   Genes: WP_084357598.1

12. S-sulfo-L-cysteine sulfite lyase
   2 Reduced glutathione + S-Sulfo-L-cysteine => L-Cysteine + Oxidized glutathione + H+ + Sulfite  (cytosol)

Genes: WP_024767048.1, GJV37_RS28685, WP_024762887.1, WP_024762954.1, WP_024765107.1, WP_089285793.1, WP_084357545.1, WP_084358552.1, cysK, cysM, GJV37_RS17465, trxA, grxC, grxD, WP_084359861.1, WP_024762952.1, epsC, WP_084357598.1

Subsystem: Cysteine Metabolism